# Cardiolipin Biosynthesis CL(10:0/i-16:0/17:0/a-25:0) (SMP0181671, PW183363)

Organism: Homo sapiens
Category: Metabolite Pathway / Metabolic

## Description
Cardiolipin (CL) is an important component of the inner mitochondrial membrane where it constitutes about 20% of the total lipid composition. It is essential for the optimal function of numerous enzymes that are involved in mitochondrial energy metabolism (Wikipedia). Cardiolipin biosynthesis occurs mainly in the mitochondria, but there also exists an alternative synthesis route for CDP-diacylglycerol that takes place in the endoplasmic reticulum. This second route may supplement this pathway. All membrane-localized enzymes are coloured dark green in the image. First, dihydroxyacetone phosphate (or glycerone phosphate) from glycolysis is used by the cytosolic enzyme glycerol-3-phosphate dehydrogenase [NAD(+)] to synthesize sn-glycerol 3-phosphate. Second, the mitochondrial outer membrane enzyme glycerol-3-phosphate acyltransferase esterifies an acyl-group to the sn-1 position of sn-glycerol 3-phosphate to form 1-acyl-sn-glycerol 3-phosphate (lysophosphatidic acid or LPA). Third, the enzyme 1-acyl-sn-glycerol-3-phosphate acyltransferase converts LPA into phosphatidic acid (PA or 1,2-diacyl-sn-glycerol 3-phosphate) by esterifying an acyl-group to the sn-2 position of the glycerol backbone. PA is then transferred to the inner mitochondrial membrane to continue cardiolipin synthesis. Fourth, magnesium-dependent phosphatidate cytidylyltransferase catalyzes the conversion of PA into CDP-diacylglycerol. Fifth, CDP-diacylglycerol--glycerol-3-phosphate 3-phosphatidyltransferase synthesizes phosphatidylglycerophosphate (PGP). Sixth, phosphatidylglycerophosphatase and protein-tyrosine phosphatase dephosphorylates PGP to form phosphatidylglycerol (PG). Last, cardiolipin synthase catalyzes the synthesis of cardiolipin by transferring a phosphatidyl group from a second CDP-diacylglycerol to PG. It requires a divalent metal cation cofactor.

## References
PMID 16678169, PMID 21173190, PMID 22409430, PMID 18238778, PMID 24549054, PMID 7772607, PMID 14702039, PMID 17974005